De Novo Triacylglycerol Biosynthesis TG(i-20:0/i-14:0/i-14:0) (SMP0103902, PW104942)

Organism: Mus musculus
Category: Metabolic

Reactions
1. NADH + Dihydroxyacetone phosphate + Hydrogen Ion => NAD + Glycerol 3-phosphate; enzyme: Glycerol-3-phosphate dehydrogenase [NAD(+)], cytoplasmic (Gpd1)
2. Isoeicosanoyl-CoA + Glycerol 3-phosphate => Coenzyme A + LPA(i-20:0/0:0); enzyme: Glycerol-3-phosphate acyltransferase 1, mitochondrial (Gpam)
3. Transport: LPA(i-20:0/0:0) [Mitochondrial Outer Membrane] => LPA(i-20:0/0:0) [Endoplasmic Reticulum Membrane]
4. LPA(i-20:0/0:0) + Isotetradecanoyl-CoA => Coenzyme A + PA(i-20:0/i-14:0); enzyme: 1-acyl-sn-glycerol-3-phosphate acyltransferase beta (Agpat2)
5. Water + PA(i-20:0/i-14:0) => Phosphate + DG(i-20:0/i-14:0/0:0); enzyme: Phosphatidate phosphatase LPIN1 (Lpin1)
6. Isotetradecanoyl-CoA + DG(i-20:0/i-14:0/0:0) => Coenzyme A + TG(i-20:0/i-14:0/i-14:0); enzyme: Diacylglycerol O-acyltransferase 1 (Dgat1)

Linked pathways
Glycolysis via Dihydroxyacetone phosphate

Proteins
Diacylglycerol O-acyltransferase 1 (Dgat1, Q9Z2A7); Glycerol-3-phosphate acyltransferase 1, mitochondrial (Gpam, Q61586); Phosphatidate phosphatase LPIN1 (Lpin1, Q91ZP3); 1-acyl-sn-glycerol-3-phosphate acyltransferase beta (Agpat2, Q8K3K7); Glycerol-3-phosphate dehydrogenase [NAD(+)], cytoplasmic (Gpd1, P13707)

Metabolites
Coenzyme A; DG(i-20:0/i-14:0/0:0); Dihydroxyacetone phosphate; Glycerol 3-phosphate; Hydrogen Ion; Isoeicosanoyl-CoA; Isotetradecanoyl-CoA; LPA(i-20:0/0:0); NAD; NADH; PA(i-20:0/i-14:0); Phosphate; TG(i-20:0/i-14:0/i-14:0); Water

Summary
A triglyceride (TG, triacylglycerol, TAG, or triacylglyceride) is an ester derived from glycerol and three fatty acids. Triglycerides are the main constituents of body fat in humans and other animals, as well as vegetable fat. They are also present in the blood to enable the bidirectional transference of adipose fat and blood glucose from the liver, and are a major component of human skin oils (Wikipedia). De novo biosynthesis of triglycerides is also known as the phosphatidic acid pathway, and it is mainly associated with the liver and adipose tissue. All membrane-localized enzymes are coloured dark green in the image. First, dihydroxyacetone phosphate (or glycerone phosphate) from glycolysis is used by the cytosolic enzyme glycerol-3-phosphate dehydrogenase [NAD(+)] to synthesize sn-glycerol 3-phosphate. Second, the mitochondrial outer membrane enzyme glycerol-3-phosphate acyltransferase esterifies an acyl-group to the sn-1 position of sn-glycerol 3-phosphate to form 1-acyl-sn-glycerol 3-phosphate (lysophosphatidic acid or LPA). The next three steps are localized to the endoplasmic reticulum membrane. The enzyme 1-acyl-sn-glycerol-3-phosphate acyltransferase converts LPA into phosphatidic acid (1,2-diacyl-sn-glycerol 3-phosphate) by esterifying an acyl-group to the sn-2 position of the glycerol backbone. Next, magnesium-dependent phosphatidate phosphatase catalyzes the conversion of phosphatidic acid into diacylglycerol. Last, the enzyme diacylglycerol O-acyltransferase synthesizes triacylglycerol from diacylglycerol and a fatty acyl-CoA.